Phosphate and sulfur in Bacillus massiliosenegalensis JC6
Subsystem of EMBL GEMs Bacillus massiliosenegalensis JC6, a genome-scale metabolic model of Bacillus massiliosenegalensis JC6. It holds 3 reactions and 2 genes.
The model file names no subsystems; reactions are grouped by the subsystem or pathway that their identifiers have in BiGG, VMH, KEGG or MetaCyc, so a group may be only a fragment of its pathway.

1. FMN dependent monooxygenase  hexanesulfonate (FDMO3_1)
   O2 + Flavin mononucleotide reduced + Hexanesulfonate → FMN + H+ + H2O + Sulfite + Hexanal  (cytosol)

2. Sulfite reductase  NADPH2 (SULR_1), EC 1.8.1.2
   4 H+ + 3 NADPH + Sulfite → 3 H2O + Hydrogen sulfide + 3 NADP+  (cytosol)
   Genes: WP_019156685.1 or WP_019156686.1

3. FMN dependent monooxygenase  taurine (FDMO4_1)
   O2 + Taurine + Flavin mononucleotide reduced → FMN + H+ + H2O + Sulfite + Aminoacetaldehyde  (cytosol)